One subsystem of Path2Models BMID000000140905, a genome-scale metabolic model of Homo sapiens: 64 reactions and 119 genes.
The model assigns no subsystems; reactions are grouped by the KEGG pathway of their KEGG reaction, so a group may be only a fragment of its pathway. Arrows are two-way because the pipeline did not curate directions.

reaction | equation | compartment | EC | gene rule | PMID
L-Glutamate:ammonia ligase (ADP-forming) | H(+) + L-glutamine zwitterion + ADP + phosphate ⇌ NH4(+) + ATP + L-glutamate | intracellular | 6.3.1.2 | GLUL or GLS2 or GLS or MetaCyc_HS06066_MONOMER or MetaCyc_HS17115_MONOMER | -
L-glutamate:NAD+ oxidoreductase (deaminating) | H2O + NAD(+) + L-glutamate ⇌ H(+) + NADH(2-) + NH4(+) + 2-oxoglutarate | intracellular | 1.4.1.2, 1.4.1.3, 1.4.1.4 | GLUD1 or GLUD2 | -
L-Glutamate:NADP+ oxidoreductase (deaminating) | H2O + NADP(+) + L-glutamate ⇌ H(+) + NH4(+) + 2-oxoglutarate + NADPH | intracellular | 1.4.1.13, 1.4.1.2, 1.4.1.3, 1.4.1.4 | GLUD1 or GLUD2 or MetaCyc_HS00018_MONOMER or MetaCyc_HS07548_MONOMER | -
L-Ornithine:2-oxo-acid aminotransferase | L-ornithinium(1+) + 2-oxoglutarate ⇌ L-glutamic 5-semialdehyde zwitterion + L-glutamate | intracellular | 2.6.1.13 | OAT or MetaCyc_HS00832_MONOMER | -
L-Glutamate 5-semialdehyde:NAD+ oxidoreductase | H2O + L-glutamic 5-semialdehyde zwitterion + NAD(+) ⇌ 2 H(+) + NADH(2-) + L-glutamate | intracellular | 1.5.1.12 | ALDH4A1 | -
L-Glutamine amidohydrolase | H2O + L-glutamine zwitterion ⇌ NH4(+) + L-glutamate | intracellular | 1.4.1.13, 1.4.7.1, 3.5.1.2, 3.5.1.38, 4.3.3.6, 6.3.5.4, 6.3.5.5 | GLS2 or GLS or GLUL or MetaCyc_HS01002_MONOMER or MetaCyc_HS03886_MONOMER or MetaCyc_HS06001_MONOMER | -
(S)-1-pyrroline-5-carboxylate:NAD+ oxidoreductase | 2 H2O + (S)-1-pyrroline-5-carboxylate + NAD(+) ⇌ H(+) + NADH(2-) + L-glutamate | intracellular | 1.5.1.-, 1.5.1.12 | ALDH4A1 or MetaCyc_HS14757_MONOMER | -
(S)-1-pyrroline-5-carboxylate:NADP+ oxidoreductase | 2 H2O + (S)-1-pyrroline-5-carboxylate + NADP(+) ⇌ H(+) + NADPH + L-glutamate | intracellular | 1.5.1.12 | ALDH4A1 or MetaCyc_HS00056_MONOMER or MetaCyc_HS14757_MONOMER | -
acetyl-CoA:L-glutamate N-acetyltransferase | H(+) + CoA + N-acetyl-L-glutamate(2-) ⇌ acetyl-CoA(4-) + L-glutamate | intracellular | 2.1.4.1, 2.3.1.1 | NAGS or MetaCyc_HS08605_MONOMER | -
acetyl-CoA:putrescine N-acetyltransferase | H(+) + N-acetylputrescinium + CoA ⇌ putrescine + acetyl-CoA(4-) | intracellular | 2.3.1.57 | SAT2 or SAT1 or MetaCyc_HS05339_MONOMER or MetaCyc_HS06837_MONOMER | -
S-adenosylmethioninamine:putrescine 3-aminopropyltransferase | H(+) + spermidine(3+) + 5'-S-methyl-5'-thioadenosine ⇌ putrescine + S-adenosylmethioninaminium | intracellular | 2.5.1.16 | SRM or MetaCyc_HS04027_MONOMER | -
S-adenosyl-L-methionine carboxy-lyase [(5-deoxy-5-adenosyl)(3-aminopropyl)methylsulfonium-forming] | H(+) + S-adenosyl-L-methionine ⇌ CO(2) + S-adenosylmethioninaminium | intracellular | 4.1.1.50 | AMD1 or MetaCyc_HS04667_MONOMER | -
S-adenosylmethioninamine:spermidine 3-aminopropyltransferase | H(+) + 5'-S-methyl-5'-thioadenosine + spermine(4+) ⇌ spermidine(3+) + S-adenosylmethioninaminium | intracellular | 2.5.1.16, 2.5.1.22 | SMS or SRM or MetaCyc_HS02362_MONOMER or MetaCyc_HS17321_MONOMER | -
spermidine:oxygen oxidoreductase (spermidine-forming) | H2O + dioxygen + spermine(4+) ⇌ spermidine(3+) + hydrogen peroxide + 3-ammoniopropanal | intracellular | 1.5.3.13, 1.5.3.16, 1.5.3.17 | MetaCyc_HS01609_MONOMER | -
Carbon-dioxide:ammonia ligase (ADP-forming,carbamate-phosphorylating) | 3 H(+) + carbamoyl phosphate(2-) + 2 ADP + phosphate ⇌ CO(2) + NH4(+) + H2O + 2 ATP | intracellular | 6.3.4.16 | CPS1 or MetaCyc_HS00415_MONOMER | -
L-Proline,2-oxoglutarate:oxygen oxidoreductase (4-hydroxylating) | CO(2) + succinate(2-) + trans-4-hydroxy-L-proline zwitterion ⇌ L-proline + 2-oxoglutarate + dioxygen | intracellular | 1.14.11.-, 1.14.11.2, 1.14.11.29 | P4HA3 or P4HA1 or P4HA2 | -
L-erythro-4-hydroxyglutamate:2-oxoglutarate aminotransferase | 2-oxoglutarate + 4-hydroxy-L-glutamate(1-) ⇌ L-glutamate + D-4-hydroxy-2-oxoglutarate | intracellular | 2.6.1.1, 2.6.1.23 | GOT1 or GOT2 | -
D-Aspartate:2-oxoglutarate aminotransferase | 4-hydroxy-L-glutamate(1-) + oxaloacetate ⇌ D-4-hydroxy-2-oxoglutarate + D-aspartate(1-) | intracellular | 2.6.1.21 | GOT1 or GOT2 | -
ATP:L-glutamate 5-phosphotransferase | ATP + L-glutamate ⇌ L-gamma-glutamyl phosphate(2-) + ADP | intracellular | 2.7.2.11 | ALDH18A1 or MetaCyc_HS00730_MONOMER | -
L-glutamate-5-semialdehyde:NADP+ 5-oxidoreductase (phosphorylating) | H(+) + L-gamma-glutamyl phosphate(2-) + NADPH ⇌ L-glutamic 5-semialdehyde zwitterion + NADP(+) + phosphate | intracellular | 1.2.1.41 | ALDH18A1 or MetaCyc_HS00730_MONOMER | -
R03314 | H(+) + H2O + (S)-1-pyrroline-5-carboxylate ⇌ L-glutamic 5-semialdehyde zwitterion | intracellular | - | - | -
L-Proline:NADP+ 5-oxidoreductase | 2 H(+) + (S)-1-pyrroline-5-carboxylate + NADPH ⇌ L-proline + NADP(+) | intracellular | 1.5.1.2 | PYCR2 or PYCR1 or PYCR3 or PRODH or MetaCyc_HS06848_MONOMER or MetaCyc_HS07109_MONOMER or MetaCyc_HS02592_MONOMER | -
trans-4-Hydroxy-L-proline:NADP+ 5-oxidoreductase | H(+) + H(+) + NADPH + 1-pyrroline-3-hydroxy-5-carboxylate ⇌ NADP(+) + trans-4-hydroxy-L-proline zwitterion | intracellular | 1.5.1.12, 1.5.1.2 | PYCR2 or PYCR1 or PYCR3 or PRODH2 | -
trans-4-Hydroxy-L-proline:(acceptor) oxidoreductase | H(+) + FADH2 + 1-pyrroline-3-hydroxy-5-carboxylate ⇌ trans-4-hydroxy-L-proline zwitterion + FAD | intracellular | 1.5.-.-, 1.5.1.12, 1.5.99.8 | PRODH2 or PYCR2 or PYCR1 or PYCR3 | -
trans-4-Hydroxy-L-proline:NAD+ 5-oxidoreductase | H(+) + H(+) + NADH(2-) + 1-pyrroline-3-hydroxy-5-carboxylate ⇌ NAD(+) + trans-4-hydroxy-L-proline zwitterion | intracellular | 1.5.1.12, 1.5.1.2 | PYCR2 or PYCR1 or PYCR3 or PRODH2 | -
L-Proline:NAD+ 5-oxidoreductase | H(+) + H(+) + NADH(2-) + (S)-1-pyrroline-5-carboxylate ⇌ L-proline + NAD(+) | intracellular | 1.5.1.2, 1.5.99.8 | PYCR2 or PYCR1 or PYCR3 or PRODH | -
L-1-Pyrroline-3-hydroxy-5-carboxylate:NAD+ oxidoreductase | 2 H2O + NAD(+) + 1-pyrroline-3-hydroxy-5-carboxylate ⇌ H(+) + NADH(2-) + 4-hydroxy-L-glutamate(1-) | intracellular | 1.5.1.-, 1.5.1.12 | ALDH4A1 or MetaCyc_HS14757_MONOMER or MetaCyc_HS00056_MONOMER | -
L-1-Pyrroline-3-hydroxy-5-carboxylate:NADP+ oxidoreductase | 2 H2O + NADP(+) + 1-pyrroline-3-hydroxy-5-carboxylate ⇌ H(+) + 4-hydroxy-L-glutamate(1-) + NADPH | intracellular | 1.5.1.12 | ALDH4A1 | -
L-erythro-4-Hydroxyglutamate:NAD+ oxidoreductase | H2O + L-4-hydroxyglutamate semialdehyde + NAD(+) ⇌ 2 H(+) + NADH(2-) + 4-hydroxy-L-glutamate(1-) | intracellular | 1.5.1.12, 1.5.99.8 | ALDH4A1 or PRODH | -
4-aminobutanal:NAD+ 1-oxidoreductase | H2O + 4-ammoniobutanal + NAD(+) ⇌ 2 H(+) + NADH(2-) + 4-aminobutanoate | intracellular | 1.2.1.-, 1.2.1.19, 1.2.1.3 | ALDH2 or ALDH1B1 or ALDH9A1 or ALDH3A2 or ALDH7A1 or MetaCyc_HS06992_MONOMER | -
L-Arginine:4-aminobutanoate amidinotransferase | L-ornithinium(1+) + 4-guanidinobutanoic acid zwitterion ⇌ 4-aminobutanoate + L-argininium(1+) | intracellular | 2.1.4.1 | GATM | -
4-Aminobutyraldehyde:NAD+ oxidoreductase | H2O + 4-ammoniobutanal + NADP(+) ⇌ 2 H(+) + 4-aminobutanoate + NADPH | intracellular | 1.2.1.3 | ALDH2 or ALDH1B1 or ALDH9A1 or ALDH3A2 or ALDH7A1 | -
L-histidine:4-aminobutanoate ligase (AMP-forming) | H(+) + diphosphate(3-) + AMP + homocarnosine ⇌ L-histidine zwitterion + 4-aminobutanoate + ATP | intracellular | 6.3.2.11 | CARNS1 | -
alpha-Aminobutyryl histidine hydrolase | H2O + homocarnosine ⇌ L-histidine zwitterion + 4-aminobutanoate | intracellular | 3.4.13.18, 3.4.13.20, 3.4.13.3 | CNDP2 or CNDP1 | -
4-Guanidinobutanoate amidinohydrolase | urea + 4-aminobutanoate ⇌ 4-guanidinobutanoic acid zwitterion + H2O | intracellular | 3.5.3.7 | GATM | -
4-acetamidobutanoate amidohydrolase | H2O + 4-acetamidobutanoate ⇌ 4-aminobutanoate + acetate | intracellular | 3.5.1.63 | - | -
N2-Acetyl-L-ornithine amidohydrolase | H2O + N(2)-acetyl-L-ornithine zwitterion ⇌ L-ornithinium(1+) + acetate | intracellular | 3.5.1.14, 3.5.1.16 | ACY1 | -
L-Arginine:glycine amidinotransferase | L-ornithinium(1+) + guanidinoacetic acid zwitterion ⇌ glycine + L-argininium(1+) | intracellular | 2.1.4.1 | GATM or MetaCyc_HS10376_MONOMER | -
2-(Nomega-L-arginino)succinate arginine-lyase (fumarate-forming) | L-argininium(1+) + fumarate(2-) ⇌ (N(omega)-L-arginino)succinate(1-) | intracellular | 4.3.2.1 | ASL or MetaCyc_HS12378_MONOMER or MetaCyc_HS10034_MONOMER | -
L-Citrulline:L-aspartate ligase (AMP-forming) | H(+) + diphosphate(3-) + AMP + (N(omega)-L-arginino)succinate(1-) ⇌ L-citrulline zwitterion + ATP + L-aspartate(1-) | intracellular | 6.3.4.5 | ASS1 or MetaCyc_HS05204_MONOMER or MetaCyc_HS13756_MONOMER or MetaCyc_HS15303_MONOMER or MetaCyc_HS16608_MONOMER or MetaCyc_HS17316_MONOMER or MetaCyc_HS17447_MONOMER or MetaCyc_HS05425_MONOMER | -
Carbamoyl-phosphate:L-ornithine carbamoyltransferase | H(+) + L-citrulline zwitterion + phosphate ⇌ L-ornithinium(1+) + carbamoyl phosphate(2-) | intracellular | 2.1.3.3 | OTC or MetaCyc_HS00516_MONOMER | -
L-Arginine amidinohydrolase | H2O + L-argininium(1+) ⇌ L-ornithinium(1+) + urea | intracellular | 3.5.3.1 | ARG1 or ARG2 or MetaCyc_HS01388_MONOMER or MetaCyc_HS04231_MONOMER | -
L-ornithine carboxy-lyase (putrescine-forming) | H(+) + L-ornithinium(1+) ⇌ putrescine + CO(2) | intracellular | 4.1.1.17 | ODC1 or MetaCyc_HS03935_MONOMER or MetaCyc_HS16994_MONOMER or MetaCyc_HS06971_MONOMER | -
L-arginine carboxy-lyase (agmatine-forming) | H(+) + L-argininium(1+) ⇌ CO(2) + agmatinium(2+) | intracellular | 4.1.1.19 | AZIN2 or MetaCyc_HS06971_MONOMER | -
Agmatine amidinohydrolase | H2O + agmatinium(2+) ⇌ urea + putrescine | intracellular | 3.5.3.11 | AGMAT or MetaCyc_HS04051_MONOMER | -
Putrescine:oxygen oxidoreductase (deaminating) | NH4(+) + hydrogen peroxide + 4-ammoniobutanal ⇌ putrescine + H2O + dioxygen | intracellular | 1.4.3.10, 1.4.3.22, 1.4.3.6 | AOC1 | -
D-Proline:oxygen oxidoreductase | H(+) + hydrogen peroxide + 1-pyrroline-2-carboxylate ⇌ dioxygen + D-proline zwitterion | intracellular | 1.4.3.3 | DAO | -
L-Arginine,NADPH:oxygen oxidoreductase (N-(omega)-hydroxyarginine-forming) | H(+) + dioxygen + NADPH + L-argininium(1+) ⇌ H(+) + N(omega)-hydroxyarginine + H2O + NADP(+) | intracellular | 1.14.13.165, 1.14.13.39 | NOS1 or NOS2 or NOS3 or MetaCyc_HS00205_MONOMER or MetaCyc_HS01647_MONOMER or MetaCyc_HS09149_MONOMER or MetaCyc_HS09565_MONOMER | -
N-(omega)-Hydroxyarginine,NADPH:oxygen oxidoreductase (nitric-oxide-forming) | H(+) + 2 H2O + 2 L-citrulline zwitterion + 2 nitric oxide + NADP(+) ⇌ 2 H(+) + 2 N(omega)-hydroxyarginine + 2 dioxygen + NADPH | intracellular | 1.14.13.165, 1.14.13.39 | NOS1 or NOS2 or NOS3 or MetaCyc_HS00205_MONOMER or MetaCyc_HS01647_MONOMER or MetaCyc_HS09149_MONOMER or MetaCyc_HS09565_MONOMER | -
N-Acetylputrescine:oxygen oxidoreductase(deaminating)(flavin-containing) | H(+) + NH4(+) + 4-acetamidobutanal + hydrogen peroxide ⇌ H(+) + N-acetylputrescinium + H2O + dioxygen | intracellular | 1.4.3.4 | MAOA or MAOB or MetaCyc_HS01798_MONOMER or MetaCyc_HS00966_MONOMER | -
N-Acetylputrescine acetylhydrolase | putrescine + acetate ⇌ N-acetylputrescinium + H2O | intracellular | 3.5.1.62 | SAT2 or SAT1 | -
L-Arginine,NADPH:oxygen oxidoreductase (nitric-oxide-forming) | 4 H2O + 2 L-citrulline zwitterion + 2 nitric oxide + 3 NADP(+) ⇌ H(+) + 4 dioxygen + 3 NADPH + 2 L-argininium(1+) | intracellular | 1.14.13.165, 1.14.13.39 | NOS1 or NOS2 or NOS3 or MetaCyc_HS09565_MONOMER or MetaCyc_HS09149_MONOMER or MetaCyc_HS00205_MONOMER or MetaCyc_HS01647_MONOMER | -
L-Arginine iminohydrolase | H2O + L-argininium(1+) ⇌ NH4(+) + L-citrulline zwitterion | intracellular | 3.5.3.15, 3.5.3.6 | NOS1 or NOS2 or NOS3 | -
ATP:carbamate phosphotransferase | 2 H(+) + carbamoyl phosphate(2-) + ADP ⇌ CO(2) + NH4(+) + ATP | intracellular | 2.7.2.2 | - | -
L-Arginine:oxygen 2-oxidoreductase (decarboxylating) | dioxygen + L-argininium(1+) ⇌ CO(2) + H2O + 4-guanidiniumylbutanamide(1+) | intracellular | 1.13.12.1 | MetaCyc_HS06971_MONOMER | -
cis-4-Hydroxy-D-proline:oxygen oxidoreductase (deaminating) | H(+) + 4-hydroxy-1-pyrroline-2-carboxylate + hydrogen peroxide ⇌ cis-4-hydroxy-D-proline zwitterion + dioxygen | intracellular | 1.4.3.3 | DAO | -
proline racemase | D-proline zwitterion ⇌ L-proline | intracellular | 5.1.1.4 | MetaCyc_HS13217_MONOMER | -
L-proline:(acceptor) oxidoreductase | H(+) + AH2 + (S)-1-pyrroline-5-carboxylate ⇌ L-proline + an oxidized electron acceptor | intracellular | 1.5.99.8 | PRODH or PYCR2 or PYCR1 or PYCR3 or MetaCyc_ENSG00000161132_MONOMER or MetaCyc_HS01958_MONOMER | -
R00135 | H2O + a peptide ⇌ L-proline + a peptide | intracellular | 3.4.11.5 | LAP3 | -
N2-Acetyl-L-ornithine:L-glutamate N-acetyltransferase | L-ornithinium(1+) + N-acetyl-L-glutamate(2-) ⇌ N(2)-acetyl-L-ornithine zwitterion + L-glutamate | intracellular | 2.3.1.35 | ACY1 | -
N4-Acetylaminobutanal:NAD+ oxidoreductase | 2 H(+) + NADH(2-) + 4-acetamidobutanoate ⇌ 4-acetamidobutanal + H2O + NAD(+) | intracellular | 1.2.1.3 | ALDH2 or ALDH1B1 or ALDH9A1 or ALDH3A2 or ALDH7A1 or MetaCyc_HS00182_MONOMER or MetaCyc_HS03133_MONOMER or MetaCyc_HS05686_MONOMER or MetaCyc_HS06276_MONOMER or MetaCyc_HS17339_MONOMER or MetaCyc_MONOMER66_302 or MetaCyc_HS01061_MONOMER | -
N-succinyl-L-glutamate 5-semialdehyde:NAD+ oxidoreductase | 2 H(+) + NADH(2-) + N-(3-carboxylatopropanoyl)-L-glutamate(3-) ⇌ N-succinyl-L-glutamic 5-semialdehyde(2-) + H2O + NAD(+) | intracellular | 1.2.1.71 | MetaCyc_HS00182_MONOMER or MetaCyc_HS03133_MONOMER or MetaCyc_HS05686_MONOMER or MetaCyc_HS06276_MONOMER or MetaCyc_HS17339_MONOMER | -
ATP:creatine N-phosphotransferase | H(+) + ADP + N-phosphocreatinate(2-) ⇌ ATP + creatine zwitterion | intracellular | 2.7.3.2 | CKB or CKM or CKMT1B or CKMT2 or CKMT1A or MetaCyc_HS05555_MONOMER or MetaCyc_HS09344_MONOMER or MetaCyc_HS02640_MONOMER or MetaCyc_HS09820_MONOMER | -
S-Adenosyl-L-methionine:guanidinoacetate N-methyltransferase | H(+) + S-adenosyl-L-homocysteine + creatine zwitterion ⇌ S-adenosyl-L-methionine + guanidinoacetic acid zwitterion | intracellular | 2.1.1.2 | GAMT or MetaCyc_HS05327_MONOMER | -

Subsystem: Arginine and proline metabolism